One subsystem of AGORA2 Escherichia coli SE11, a genome-scale metabolic model of Escherichia coli SE11, version 2.01: 28 reactions and 28 genes.

1. dihydroxy-acid dehydratase (2,3-dihydroxy-3-methylbutanoate), EC 4.2.1.9
   (R)-2,3-Dihydroxy-3-methylbutanoate → 3-methyl-2-oxobutanoate + H2O  (cytosol)
   Genes: 409438.11.4226.peg

2. 3-methyl-2-oxobutanoate synthase, EC 2.3.3.13, 4.1.3.12
   3-Carboxy-3-hydroxy-4-methylpentanoate + CoA + H+ ⇌ 3-methyl-2-oxobutanoate + Acetyl-CoA + H2O  (cytosol)
   Genes: 409438.11.193.peg

3. Valine Transaminase, EC 2.6.1.42, 2.6.1.6
   2-Oxoglutarate + L-valine ⇌ 3-methyl-2-oxobutanoate + L-glutamate  (cytosol)
   Genes: 409438.11.4225_18.peg

4. Valine-pyruvate aminotransferase, reversible, EC 2.6.1.66
   Pyruvate + L-valine ⇌ 3-methyl-2-oxobutanoate + L-alanine  (cytosol)
   Genes: 409438.11.4020.peg

5. Isoleucine Transaminase, EC 2.6.1.42
   2-Oxoglutarate + L-isoleucine ⇌ 3-methyl-2-oxopentanoate + L-glutamate  (cytosol)
   Genes: 409438.11.4225_18.peg

6. 2-oxoisovalerate dehydrogenase (acylating; 3-methyl-2-oxopentanoate), EC 1.2.1.25
   3-methyl-2-oxopentanoate + CoA + NAD+ → 2-methylbutanoyl-CoA(4-) + CO2 + NADH  (cytosol)

7. (S)-2-methylbutanoyl-CoA:oxygen 2,3-oxidoreductase, EC 1.3.8.1
   2 2-methylbutanoyl-CoA(4-) + O2 → 2 2-methylcrotonoyl-CoA(4-) + 2 H2O  (cytosol)
   Genes: 6666666.59080.peg.371

8. Leucine Transaminase, EC 2.6.1.42, 2.6.1.6, 2.6.1.67
   2-Oxoglutarate + L-leucine ⇌ 4-methyl-2-oxopentanoate + L-glutamate  (cytosol)
   Genes: 409438.11.4225_18.peg

9. 2-oxoisovalerate dehydrogenase (acylating; 4-methyl-2-oxopentaoate), EC 1.2.1.25
   4-methyl-2-oxopentanoate + CoA + NAD+ ⇌ CO2 + Isovaleryl-CoA + NADH  (cytosol)

10. 3 hydroxyisobutyrate dehydrogenase, EC 1.1.1.31
   3-hydroxy-2-methylpropanoate + NAD+ → 2-methyl-3-oxopropanoate + H+ + NADH  (cytosol)
   Genes: 6666666.59080.peg.4357 or 6666666.59080.peg.2847

11. (2R,3S)-3-methylmalate:NAD+ oxidoreductase
   D-erythro-3-Methylmalate + NAD+ → 2-Oxobutanoate + CO2 + NADH  (cytosol)
   Genes: 409438.11.192.peg

12. (S)-2-Aceto-2-hydroxybutanoate pyruvate-lyase (carboxylating), EC 2.2.1.6
   2-Oxobutanoate + Hydroxy ethyl Thiamin diphosphate ⇌ (S)-2-Aceto-2-hydroxybutanoate + Thiamine diphosphate  (cytosol)
   Genes: 409438.11.196_6.peg or 409438.11.197_7.peg or 409438.11.4128_7.peg or 409438.11.4129_6.peg or 409438.11.4223_6.peg or 409438.11.4224_7.peg

13. (S)-2-Aceto-2-hydroxybutanoate isomerase, EC 1.1.1.86, 5.4.99.3
   (S)-2-Aceto-2-hydroxybutanoate ⇌ (R)-3-Hydroxy-3-methyl-2-oxopentanoate  (cytosol)
   Genes: 6666666.59080.peg.4284

14. (R)-2,3-Dihydroxy-3-methylpentanoate:NADP+ oxidoreductase, EC 1.1.1.86
   (R)-2,3-Dihydroxy-3-methylpentanoate + NADP+ ⇌ (R)-3-Hydroxy-3-methyl-2-oxopentanoate + H+ + NADPH  (cytosol)
   Genes: 6666666.59080.peg.4284

15. ketol-acid reductoisomerase (2-Acetolactate), EC 1.1.1.86
   (S)-2-Aceto-2-hydroxybutanoate + H+ + NADPH ⇌ (R)-2,3-Dihydroxy-3-methylpentanoate + NADP+  (cytosol)
   Genes: 409438.11.4229.peg

16. Dihydroxy-acid dehydratase (2,3-dihydroxy-3-methylpentanoate), EC 4.2.1.9
   (R)-2,3-Dihydroxy-3-methylpentanoate → 3-methyl-2-oxopentanoate + H2O  (cytosol)
   Genes: 409438.11.4226.peg

17. pyruvatethiamin diphosphate acetaldehydetransferase, EC 2.2.1.6
   H+ + Pyruvate + Thiamine diphosphate → CO2 + Hydroxy ethyl Thiamin diphosphate  (cytosol)
   Genes: (6666666.59080.peg.200 and 6666666.59080.peg.201) or (6666666.59080.peg.4183 and 6666666.59080.peg.4184) or (409438.11.peg.4223 and 6666666.59080.peg.4279)

18. 2-Acetolactate pyruvate-lyase (carboxylating), EC 2.2.1.6
   (S)-2-Acetolactate + Thiamine diphosphate ⇌ Hydroxy ethyl Thiamin diphosphate + Pyruvate  (cytosol)
   Genes: 409438.11.196_6.peg or 409438.11.197_7.peg or 409438.11.4128_7.peg or 409438.11.4129_6.peg or 409438.11.4223_6.peg or 409438.11.4224_7.peg

19. Lipoamide synthase, EC 1.2.4.1
   S-Acetyldihydrolipoamide + Thiamine diphosphate → Hydroxy ethyl Thiamin diphosphate + lipoamide  (cytosol)
   Genes: 6666666.59080.peg.236

20. 3-isopropylmalate dehydrogenase (EC 1.1.1.85)
   3-Carboxy-2-hydroxy-4-methylpentanoate + NAD+ ⇌ 3-Carboxy-4-methyl-2-oxopentanoate + H+ + NADH  (cytosol)
   Genes: 409438.11.192.peg

21. 2-Oxo-4-methyl-3-carboxypentanoate decarboxylation, EC 1.1.1.85
   3-Carboxy-4-methyl-2-oxopentanoate + H+ → 4-methyl-2-oxopentanoate + CO2  (cytosol)

22. 3-isopropylmalate dehydratase, EC 4.2.1.33
   3-Carboxy-2-hydroxy-4-methylpentanoate ⇌ 2-Isopropylmaleate + H2O  (cytosol)
   Genes: 409438.11.190_16.peg or 409438.11.191_15.peg

23. 2-isopropylmalate hydratase, EC 4.2.1.33
   2-Isopropylmaleate + H2O ⇌ 3-Carboxy-3-hydroxy-4-methylpentanoate  (cytosol)
   Genes: 409438.11.190_16.peg or 409438.11.191_15.peg

24. ketol-acid reductoisomerase (2,3-dihydroxy-3-methylbutanoate), EC 1.1.1.86
   (R)-2,3-Dihydroxy-3-methylbutanoate + NADP+ ⇌ (S)-2-Acetolactate + H+ + NADPH  (cytosol)
   Genes: 409438.11.4229.peg

25. (S)-2-Acetolactate isomerase, EC 5.4.99.3, 1.1.1.86
   (S)-2-Acetolactate ⇌ 2-Oxo-3-hydroxyisovalerate  (cytosol)
   Genes: 409438.11.4229.peg

26. ketol-acid reductoisomerase (2,3-dihydroxy-3-methylbutanoate), EC 1.1.1.86
   (R)-2,3-Dihydroxy-3-methylbutanoate + NADP+ ⇌ 2-Oxo-3-hydroxyisovalerate + H+ + NADPH  (cytosol)
   Genes: 409438.11.4229.peg

27. 2-Methylacetyl-CoA thiolase, EC 2.3.1.16
   2-methylacetoacetyl-CoA(4-) + CoA → Acetyl-CoA + Propanoyl-CoA  (cytosol)
   Genes: 6666666.59080.peg.2848 or 6666666.59080.peg.4356

28. Methylmalonyl Coenzyme A Decarboxylase, EC 4.1.1.9
   H+ + (S)-methylmalonyl-CoA(5-) → CO2 + Propanoyl-CoA  (cytosol)
   Genes: 6666666.59080.peg.3399

Genes: 6666666.59080.peg.4284, 409438.11.193.peg, 409438.11.196_6.peg, 409438.11.197_7.peg, 409438.11.4128_7.peg, 409438.11.4129_6.peg, 409438.11.4223_6.peg, 409438.11.4224_7.peg, 6666666.59080.peg.200, 6666666.59080.peg.201, 6666666.59080.peg.4183, 6666666.59080.peg.4184, 409438.11.peg.4223, 6666666.59080.peg.4279, 6666666.59080.peg.371, 409438.11.4229.peg, 409438.11.4226.peg, 6666666.59080.peg.4357, 6666666.59080.peg.2847, 409438.11.4225_18.peg, 409438.11.192.peg, 409438.11.190_16.peg, 409438.11.191_15.peg, 6666666.59080.peg.236, 6666666.59080.peg.2848, 6666666.59080.peg.4356, 6666666.59080.peg.3399, 409438.11.4020.peg

Subsystem: Valine, leucine, and isoleucine metabolism